Biosynthesis of ansamycins in Erwinia billingiae (strain Eb661)
Subsystem of Path2Models BMID000000141776, a genome-scale metabolic model of Erwinia billingiae (strain Eb661). It holds 1 reaction and 3 genes.
The model assigns no subsystems; reactions are grouped by the KEGG pathway of their KEGG reaction, so a group may be only a fragment of its pathway. Arrows are two-way because the pipeline did not curate directions.

1. sedoheptulose-7-phosphate:D-glyceraldehyde-3-phosphate glycolaldehydetransferase, EC 2.2.1.-, 2.2.1.1
   sedoheptulose 7-phosphate(2-) + 1-deoxy-1-imino-D-erythrose 4-phosphate <=> 3-amino-3-deoxy-D-fructose 6-phosphate + D-ribose 5-phosphate  (intracellular)
   Genes: EBC_RS11035 or EBC_RS11040 or tkt or tkt

Genes: EBC_RS11035, EBC_RS11040, tkt